One subsystem of Aliivibrio_sp_A31_bc75_testmultiplegenomes (TheMEMOLab/SalmonMicrobialGenomeAtlas_SMGA), a genome-scale metabolic model of an organism or community that the file does not name: 3 reactions and 3 genes.

1. 6, 7-Dihydropteridine Reductase, EC 1.5.1.34
   6,7-dihydrobiopterin + H+ + NADH → NAD+ + 5,6,7,8-tetrahydrobiopterin  (cytosol)
   Genes: Aliivibrio_sp._A31_bc75__testmultiplegenomes.RAST.CDS.3279 or Aliivibrio_sp._A31_bc75__testmultiplegenomes.RAST.CDS.4078

2. GTP Cyclohydrolase I, EC 3.5.4.16
   GTP + H2O → 7,8-dihydroneopterin 3-triphosphate(4-) + Formate + H+  (cytosol)
   Genes: Aliivibrio_sp._A31_bc75__testmultiplegenomes.RAST.CDS.101

3. NADPH:6, 7-Dihydropteridine Oxidoreductase Ec:1.5.1.34
   6,7-dihydrobiopterin + H+ + NADPH → NADP+ + 5,6,7,8-tetrahydrobiopterin  (cytosol)
   Genes: Aliivibrio_sp._A31_bc75__testmultiplegenomes.RAST.CDS.4078 or Aliivibrio_sp._A31_bc75__testmultiplegenomes.RAST.CDS.3279

Genes: Aliivibrio_sp._A31_bc75__testmultiplegenomes.RAST.CDS.3279, Aliivibrio_sp._A31_bc75__testmultiplegenomes.RAST.CDS.4078, Aliivibrio_sp._A31_bc75__testmultiplegenomes.RAST.CDS.101

Subsystem: Tetrahydrobiopterin metabolism